Transport, Outer Membrane Porin in an organism or community that the file does not name
Subsystem of NT5022 (franciscozorrilla/melanie_screen_GEMs), a genome-scale metabolic model of an organism or community that the file does not name. It holds 41 reactions and 2 genes.
The model file names no subsystems; reactions are grouped by the subsystem or pathway that their identifiers have in BiGG, VMH, KEGG or MetaCyc, so a group may be only a fragment of its pathway.

- N-Acetyl-D-glucosamine [extracellular space] ⇌ N-Acetyl-D-glucosamine [periplasm]. N-Acetyl-D-glucosamine transport via diffusion (extracellular to periplasm), no gene assigned.
- Adenine [extracellular space] ⇌ Adenine [periplasm]. Adenine transport via diffusion (extracellular to periplasm), no gene assigned.
- D-Alanyl-D-alanine [extracellular space] ⇌ D-Alanyl-D-alanine [periplasm]. D-alanyl-D-alanine (DalaDala) transport via diffusion (extracellular to periplasm), no gene assigned.
- L-Alanine [extracellular space] ⇌ L-Alanine [periplasm]. L-alanine transport via diffusion (extracellular to periplasm), no gene assigned.
- N-Acetyl-D-glucosamine(anhydrous)N-Acetylmuramic acid [extracellular space] ⇌ N-Acetyl-D-glucosamine(anhydrous)N-Acetylmuramic acid [periplasm]. GlcNAc-anhMurNAc transport via diffusion (extracellular to periplasm), no gene assigned.
- L-Arabinose [extracellular space] ⇌ L-Arabinose [periplasm]. L-arabinose transport via diffusion (extracellular to periplasm), no gene assigned.
- Beta-Alanine [extracellular space] ⇌ Beta-Alanine [periplasm]. Beta-alanine transport via diffusion (extracellular to periplasm), no gene assigned.
- Cadmium [extracellular space] ⇌ Cadmium [periplasm]. Cadmium (Cd+2) transport via diffusion (extracellular to periplasm), no gene assigned.
- Cys-Gly [extracellular space] ⇌ Cys-Gly [periplasm]. L-Cysteinylglycine transport via diffusion (extracellular to periplasm), no gene assigned.
- Chloride [extracellular space] ⇌ Chloride [periplasm]. Chloride (Cl-1) transport via diffusion (extracellular to periplasm), no gene assigned.
- Co2+ [extracellular space] ⇌ Co2+ [periplasm]. Cobalt (Co+2) transport via diffusion (extracellular to periplasm), no gene assigned.
- Cu2+ [extracellular space] ⇌ Cu2+ [periplasm]. Copper (Cu+2) transport via diffusion (extracellular to periplasm), no gene assigned.
- D Arabinose [extracellular space] ⇌ D Arabinose [periplasm]. D-arabinose transport via diffusion (extracellular to periplasm), encoded by NZ_CP028341_1_1442.
- Decanoate (n-C10:0) [extracellular space] ⇌ Decanoate (n-C10:0) [periplasm]. Decanoate transport via diffusion (extracellular to periplasm), no gene assigned.
- Deoxyribose [extracellular space] ⇌ Deoxyribose [periplasm]. Deoxyribose transport via diffusion extracellular to periplasm, no gene assigned.
- D-Serine [extracellular space] ⇌ D-Serine [periplasm]. D-serine transport via diffusion (extracellular to periplasm), no gene assigned.
- Sn-Glycero-3-phosphoethanolamine [extracellular space] ⇌ Sn-Glycero-3-phosphoethanolamine [periplasm]. Glycero-3-phosphoethanolamine transport via diffusion (extracellular to periplasm), no gene assigned.
- L-Glutamine [extracellular space] ⇌ L-Glutamine [periplasm]. L-glutamine transport via diffusion (extracellular to periplasm), no gene assigned.
- Glycine [extracellular space] ⇌ Glycine [periplasm]. Glycine transport via diffusion (extracellular to periplasm), no gene assigned.
- H2O [extracellular space] ⇌ H2O [periplasm]. H2O transport via diffusion (extracellular to periplasm), spontaneous (no gene).
- L-Isoleucine [extracellular space] ⇌ L-Isoleucine [periplasm]. L-isoleucine transport via diffusion (extracellular to periplasm), no gene assigned.
- Potassium [extracellular space] ⇌ Potassium [periplasm]. Potassium transport via diffusion (extracellular to periplasm), no gene assigned.
- L-Leucine [extracellular space] ⇌ L-Leucine [periplasm]. L-leucine transport via diffusion (extracellular to periplasm), no gene assigned.
- L-Methionine [extracellular space] ⇌ L-Methionine [periplasm]. L-methionine transport via diffusion (extracellular to periplasm), no gene assigned.
- Magnesium [extracellular space] ⇌ Magnesium [periplasm]. Magnesium (Mg+2) transport via diffusion (extracellular to periplasm), no gene assigned.
- S-Methyl-L-methionine [extracellular space] ⇌ S-Methyl-L-methionine [periplasm]. S-methyl-L-methionine transport via diffusion (extracellular to periplasm), no gene assigned.
- Ammonium [extracellular space] ⇌ Ammonium [periplasm]. Ammonia transport via diffusion (extracellular to periplasm), spontaneous (no gene).
- L-Phenylalanine [extracellular space] ⇌ L-Phenylalanine [periplasm]. L-phenylalanine transport via diffusion (extracellular to periplasm), no gene assigned.
- Propionate (n-C3:0) [extracellular space] ⇌ Propionate (n-C3:0) [periplasm]. Propionate transport via diffusion, no gene assigned.
- Phosphonate [extracellular space] ⇌ Phosphonate [periplasm]. Phosphonate transport via diffusion (extracellular to periplasm), no gene assigned.
- Putrescine [extracellular space] ⇌ Putrescine [periplasm]. Putrescine transport via diffusion (extracellular to periplasm), no gene assigned.
- Raffinose [extracellular space] ⇌ Raffinose [periplasm]. Raffinose transport transport via diffusion extracellular to periplasm, encoded by NZ_CP028341_1_1442.
- D-Ribose [extracellular space] ⇌ D-Ribose [periplasm]. Ribose transport via diffusion (extracellular to periplasm), no gene assigned.
- L-Serine [extracellular space] ⇌ L-Serine [periplasm]. L-serine transport via diffusion (extracellular to periplasm), no gene assigned.
- Sulfite [extracellular space] ⇌ Sulfite [periplasm]. Sulfite transport via diffusion (extracellular to periplasm), no gene assigned.
- Spermidine [extracellular space] ⇌ Spermidine [periplasm]. Spermidine transport via diffusion (extracellular to periplasm), no gene assigned.
- Sucrose [extracellular space] ⇌ Sucrose [periplasm]. Sucrose transport transport via diffusion (extracellular to periplasm), no gene assigned.
- Sucrose [periplasm] → Sucrose [cytosol]. Sucrose transport via permease, encoded by NZ_CP028341_1_1379.
- L-Tryptophan [extracellular space] ⇌ L-Tryptophan [periplasm]. L-tryptophan transport via diffusion (extracellular to periplasm), no gene assigned.
- Thiosulfate [extracellular space] ⇌ Thiosulfate [periplasm]. Thiosulfate transport via diffusion (extracellular to periplasm), no gene assigned.
- Uracil [extracellular space] ⇌ Uracil [periplasm]. Uracil transport via diffusion (extracellular to periplasm), no gene assigned.

Genes: NZ_CP028341_1_1442, NZ_CP028341_1_1379